FUCDEGRA-NP in an organism or community that the file does not name
Subsystem of BP (cumbof/muODE), a genome-scale metabolic model of an organism or community that the file does not name. It holds 10 reactions and 4 genes.

1. 1,2-Ethanediol:NAD+ oxidoreductase (rxn01305_c0), EC 1.1.1.77
   NAD + 1,2-Ethanediol <=> H+ + NADH + Glycolaldehyde  (cytosol)
   Genes: ABXX02000001_1_194
   KEGG R01781; MetaNetX MNXR107167

2. Propane-1,2-diol:NAD+ oxidoreductase (rxn01615_c0), EC 1.1.1.77
   NAD + 1,2-Propanediol <=> H+ + NADH + L-Lactaldehyde  (cytosol)
   Genes: ABXX02000001_1_194
   KEGG R02257; MetaNetX MNXR107413

3. (S)-Propane-1,2-diol:NAD+ oxidoreductase (rxn15317_c0), EC 1.1.1.77
   NAD + (2S)-propane-1,2-diol <=> H+ + NADH + L-Lactaldehyde  (cytosol)
   Genes: ABXX02000001_1_194

4. (R)-Propane-1,2-diol:NAD+ oxidoreductase (rxn02209_c0), EC 1.1.1.77
   NAD + (R)-1,2-Propanediol <=> H+ + NADH + D-Lactaldehyde  (cytosol)
   Genes: ABXX02000001_1_194
   KEGG R03080; MetaNetX MNXR95713

5. L-Rhamnofuranose:NAD+ 1-oxidoreductase (rxn02770_c0), EC 1.1.1.173
   NAD + L-Rhamnofuranose <=> H+ + NADH + L-Rhamno-1,4-lactone  (cytosol)
   Genes: ABXX02000002_1_286
   KEGG R03942; MetaNetX MNXR108543

6. L-rhamno-1,4-lactone lactonohydrolase (rxn02675_c0), EC 3.1.1.65
   H2O + L-Rhamno-1,4-lactone <=> H+ + L-Rhamnonate  (cytosol)
   Genes: ABXX02000002_1_285
   KEGG R03772; MetaNetX MNXR108414

7. L-fucose:NAD+ 1-oxidoreductase (rxn14044_c0), EC 1.1.1.173
   NAD + L-Fucose <=> H+ + NADH + L-Fucono-1,5-lactone  (cytosol)
   Genes: ABXX02000002_1_286
   KEGG R08926; MetaNetX MNXR112417

8. L-fuconolactone hydrolase (rxn90010_c0), EC 3.1.1.65
   H2O + L-Fucono-1,5-lactone => H+ + L-Fuconate  (cytosol)
   Genes: ABXX02000002_1_285

9. L-Fuconate hydro-lyase (rxn02617_c0), EC 4.2.1.68
   L-Fuconate => H2O + 2-Dehydro-3-deoxy-L-fuconate  (cytosol)
   Genes: ABXX02000002_1_287
   KEGG R03688; MetaNetX MNXR108342

10. L-2-keto-3-deoxyfuconate aldolase (rxn90067_c0)
   2-Dehydro-3-deoxy-L-fuconate => Pyruvate + L-Lactaldehyde  (cytosol)

Genes: ABXX02000001_1_194, ABXX02000002_1_287, ABXX02000002_1_285, ABXX02000002_1_286